Alanine and Aspartate Metabolism in an organism or community that the file does not name
Subsystem of SRR9275557.asm1 (Gibbons-Lab/2021_microbiome_course_data), a genome-scale metabolic model of an organism or community that the file does not name. It holds 7 reactions and 12 genes.
The model file names no subsystems; reactions are grouped by the subsystem or pathway that their identifiers have in BiGG, VMH, KEGG or MetaCyc, so a group may be only a fragment of its pathway.

1. Alanine racemase, EC 5.1.1.1
   L-Alanine <-> D-Alanine  (cytosol)
   Genes: k141_32_23 or k141_36_41

2. L-alanine transaminase, EC 2.6.1.2
   2-Oxoglutarate + L-Alanine <-> L-Glutamate + Pyruvate  (cytosol)
   Genes: k141_12_5 or k141_35_28 or k141_43_10 or k141_52_3

3. Aspartate transaminase, EC 2.6.1.1
   2-Oxoglutarate + L-Aspartate <-> L-Glutamate + Oxaloacetate  (cytosol)
   Genes: k141_12_5 or k141_17_21 or k141_35_28 or k141_43_10 or k141_6_30

4. L-asparaginase, EC 3.5.1.1, 3.5.1.38, 3.5.5.4
   L-Asparagine + H2O -> L-Aspartate + Ammonium  (cytosol)
   Genes: k141_30_35 or k141_32_15

5. Asparagine synthase (glutamine-hydrolysing), EC 6.3.5.4
   L-Aspartate + ATP + L-Glutamine + H2O -> AMP + L-Asparagine + L-Glutamate + H+ + Diphosphate  (cytosol)
   Genes: k141_30_35

6. L-aspartate oxidase, EC 1.4.3.16, 1.4.3.2
   L-Aspartate + H2O + O2 -> Hydrogen peroxide + Ammonium + Oxaloacetate  (cytosol)
   Genes: k141_25_73

7. L-aspartase, EC 4.3.1.1
   L-Aspartate -> Fumarate + Ammonium  (cytosol)
   Genes: k141_36_103